One subsystem of C_symbiosum (DriesClose/Validation-PaRMMoSaHN), a genome-scale metabolic model of an organism or community that the file does not name: 3 reactions.

- ATP + CoA + Acetate => PPi + H+ + AMP + Acetyl-CoA in the cytosol. Acetate:CoA ligase (AMP-forming) (EC 6.2.1.1), no gene assigned.
- ATP + Acetate => PPi + Acetyl adenylate in the cytosol. ATP:acetate adenylyltransferase (EC 6.2.1.1), no gene assigned.
- CoA + Acetyl adenylate => H+ + AMP + Acetyl-CoA in the cytosol. acetyl adenylate:CoA acetyltransferase (EC 6.2.1.1), no gene assigned.

Subsystem: adlupulone and adhumulone biosynthesis